Vitamin B12 and protoheme metabolism in an organism or community that the file does not name
Subsystem of SRR9222117.asm1 (Gibbons-Lab/2021_microbiome_course_data), a genome-scale metabolic model of an organism or community that the file does not name. It holds 3 reactions and 3 genes.
The model file names no subsystems; reactions are grouped by the subsystem or pathway that their identifiers have in BiGG, VMH, KEGG or MetaCyc, so a group may be only a fragment of its pathway.

1. GDOCBIK
   Adenosyl cobinamide + GTP <-> Adenosyl cobinamide phosphate + GDP + H+  (cytosol)
   Genes: k141_7_151

2. SAMU3
   S-Adenosyl-L-methionine + 7 H+ + Uroporphyrinogen III -> S-Adenosyl-L-homocysteine + Precorrin-1  (cytosol)
   Genes: k141_117_5 or k141_117_7

3. ALMPC
   S-Adenosyl-L-methionine + Precorrin-1 -> S-Adenosyl-L-homocysteine + Dihydrosirohydrochlorin + 8 H+  (cytosol)
   Genes: k141_117_5

Genes: k141_117_5, k141_7_151, k141_117_7